One subsystem of SRR9205582.asm1 (Gibbons-Lab/2021_microbiome_course_data), a genome-scale metabolic model of an organism or community that the file does not name: 16 reactions and 17 genes.
The model file names no subsystems; reactions are grouped by the subsystem or pathway that their identifiers have in BiGG, VMH, KEGG or MetaCyc, so a group may be only a fragment of its pathway.

1. Oxoglutarate dehydrogenase (dihydrolipoamide S-succinyltransferase), EC 2.3.1.61
   CoA + S Succinyldihydrolipoamide => Dihydrolipoamide + Succinyl-CoA  (cytosol)
   Genes: k141_126_97 or k141_1558_32

2. Succinyl-CoA synthetase (ADP-forming), EC 6.2.1.5
   ATP + CoA + Succinate <=> ADP + Phosphate + Succinyl-CoA  (cytosol)
   Genes: k141_1485_27 or (k141_1558_11 and k141_1558_12)

3. FRD, EC 1.3.5.1
   FADH2 + Fumarate => FAD + Succinate  (cytosol)
   Genes: k141_1068_41

4. Fumarate reductase
   Fumarate + Menaquinol 8 => Menaquinone 8 + Succinate  (cytosol)
   Genes: k141_1068_41

5. Fumarate reductase, EC 1.3.99.1
   2-Demethylmenaquinol 8 + Fumarate => 2-Demethylmenaquinone 8 + Succinate  (cytosol)
   Genes: k141_1068_41

6. Fumarase, EC 4.2.1.2
   Fumarate + H2O <=> L-Malate  (cytosol)
   Genes: k141_1660_1

7. Malate dehydrogenase, EC 1.1.1.299, 1.1.1.37
   L-Malate + NAD+ <=> H+ + NADH + Oxaloacetate  (cytosol)
   Genes: k141_1558_289

8. Citrate synthase, EC 2.3.3.1, 2.3.3.16, 2.3.3.3
   Acetyl-CoA + H2O + Oxaloacetate => Citrate + CoA + H+  (cytosol)
   Genes: k141_1558_152

9. Aconitate hydratase, EC 4.2.1.3
   Citrate <=> Isocitrate  (cytosol)
   Genes: k141_126_80 or k141_619_89

10. Aconitase (half-reaction B, Isocitrate hydro-lyase), EC 4.2.1.3
   Cis-Aconitate + H2O <=> Isocitrate  (cytosol)
   Genes: k141_126_80 or k141_619_89 or k141_619_90

11. Isocitrate dehydrogenase (NADP), EC 1.1.1.42
   Isocitrate + NADP+ <=> 2-Oxoglutarate + CO2 + NADPH  (cytosol)
   Genes: k141_707_99

12. 2-Oxogluterate dehydrogenase, EC 1.2.1.52, 1.2.4.2, 1.8.1.4, 2.3.1.61
   2-Oxoglutarate + CoA + NAD+ => CO2 + NADH + Succinyl-CoA  (cytosol)
   Genes: k141_1558_32 or k141_1558_34 or (k141_1558_31 and k141_1558_32) or (k141_1558_31 and k141_1558_32 and k141_1558_34)

13. MNXR84838
   2-Oxoglutarate + CoA + 2 Oxidized ferredoxin => CO2 + 2 Reduced ferredoxin + H+ + Succinyl-CoA  (cytosol)
   Genes: k141_1558_31

14. 2 oxoglutarate decarboxylase, EC 4.1.1.71
   2-Oxoglutarate + H+ => CO2 + Succinic semialdehyde  (cytosol)
   Genes: k141_1558_31 or k141_1780_45

15. Aconitase (half-reaction A, Citrate hydro-lyase), EC 4.2.1.3
   Citrate <=> Cis-Aconitate + H2O  (cytosol)
   Genes: k141_126_80 or k141_619_89 or k141_619_90

16. Succinate dehydrogenase, EC 1.3.5.1
   FADH2 + Fumarate => FAD + Succinate  (cytosol)
   Genes: k141_1068_41 or k141_1448_67

Genes: k141_126_80, k141_619_89, k141_619_90, k141_1558_32, k141_1558_34, k141_1558_31, k141_126_97, k141_1558_152, k141_1068_41, k141_1660_1, k141_707_99, k141_1558_289, k141_1780_45, k141_1448_67, k141_1485_27, k141_1558_11, k141_1558_12

Subsystem: Citric Acid Cycle